BF (cumbof/muODE): dTDP-4-O-demethyl-beta-L-noviose biosynthesis
Organism: an organism or community that the file does not name
3 reactions and 5 genes.

reaction | equation | compartment | EC | gene rule | PMID
dTTP:alpha-D-glucose-1-phosphate thymidylyltransferase | Glucose-1-phosphate + TTP ⇌ PPi + dTDPglucose | cytosol | 2.7.7.24 | CR626927_1_1457 or CR626927_1_3390 or CR626927_1_3441 or CR626927_1_962 | -
dTDPglucose 4,6-hydro-lyase | dTDPglucose → H2O + dTDP-4-oxo-6-deoxy-D-glucose | cytosol | 4.2.1.46 | CR626927_1_3440 | -
dTDP-4-dehydro-6-deoxy-D-glucose 3,5-epimerase | dTDP-4-oxo-6-deoxy-D-glucose ⇌ dTDP-4-oxo-L-rhamnose | cytosol | 5.1.3.13 | - | -